699186.6 (emmamglass/PATHGENN): D-Glutamine and D-glutamate metabolism
Organism: Enterococcus faecalis R712
3 reactions and 4 genes.
The model file names no subsystems; reactions are grouped by the subsystem or pathway that their identifiers have in BiGG, VMH, KEGG or MetaCyc, so a group may be only a fragment of its pathway.
Identifiers like efi:OG1RF_10899 are KEGG genes, often of other species, which seem to stand in for this genome's matching genes.

1. Glutamate Racemase (rxn00193_c), EC 5.1.1.3
   L-Glutamate <=> D-Glutamate  (cytosol)
   Genes: efi:OG1RF_10899

2. UDP-N-acetylmuramoyl-L-alanine:D-glutamate ligase(ADP-forming) (rxn02008_c), EC 6.3.2.9
   UDP-N-acetylmuramoyl-L-alanine + ATP + D-Glutamate => UDP-N-acetylmuramoyl-L-alanyl-D-glutamate + ADP + Phosphate + H+  (cytosol)
   Genes: efi:OG1RF_10726

3. UDP-N-acetylmuramate:L-alanine ligase (ADP-forming) (rxn02286_c), EC 6.3.2.8
   UDP-MurNAc + ATP + L-Alanine => UDP-N-acetylmuramoyl-L-alanine + ADP + Phosphate + H+  (cytosol)
   Genes: metz:METMT2_0819 or efa:EF1908